Cardiolipin Biosynthesis CL(14:0/15:0/17:0/23:0) (SMP0627259)

Organism: Rattus norvegicus
Category: Metabolite Pathway / Metabolic
Propagated by homology from SMP0199390

Description
Cardiolipin (CL) is an important component of the inner mitochondrial membrane where it constitutes about 20% of the total lipid composition. It is essential for the optimal function of numerous enzymes that are involved in mitochondrial energy metabolism (Wikipedia). Cardiolipin biosynthesis occurs mainly in the mitochondria, but there also exists an alternative synthesis route for CDP-diacylglycerol that takes place in the endoplasmic reticulum. This second route may supplement this pathway. All membrane-localized enzymes are coloured dark green in the image. First, dihydroxyacetone phosphate (or glycerone phosphate) from glycolysis is used by the cytosolic enzyme glycerol-3-phosphate dehydrogenase [NAD(+)] to synthesize sn-glycerol 3-phosphate. Second, the mitochondrial outer membrane enzyme glycerol-3-phosphate acyltransferase esterifies an acyl-group to the sn-1 position of sn-glycerol 3-phosphate to form 1-acyl-sn-glycerol 3-phosphate (lysophosphatidic acid or LPA). Third, the enzyme 1-acyl-sn-glycerol-3-phosphate acyltransferase converts LPA into phosphatidic acid (PA or 1,2-diacyl-sn-glycerol 3-phosphate) by esterifying an acyl-group to the sn-2 position of the glycerol backbone. PA is then transferred to the inner mitochondrial membrane to continue cardiolipin synthesis. Fourth, magnesium-dependent phosphatidate cytidylyltransferase catalyzes the conversion of PA into CDP-diacylglycerol. Fifth, CDP-diacylglycerol--glycerol-3-phosphate 3-phosphatidyltransferase synthesizes phosphatidylglycerophosphate (PGP). Sixth, phosphatidylglycerophosphatase and protein-tyrosine phosphatase dephosphorylates PGP to form phosphatidylglycerol (PG). Last, cardiolipin synthase catalyzes the synthesis of cardiolipin by transferring a phosphatidyl group from a second CDP-diacylglycerol to PG. It requires a divalent metal cation cofactor.

References
PMID 15057822, PMID 22673903, PMID 15489334, PMID 15632090